Lactococcus_lactis_MG1363 (wbryant/incognito): Nucleotide Salvage Pathways
Organism: Lactococcus lactis
27 reactions and 9 genes.

1. Deoxyadenosine deaminase, EC 3.5.4.4
   Deoxyadenosine + H2O + H => Deoxyinosine + Ammonium  (cytoplasm)
   Genes: llmg_0299

2. purine nucleoside phosphorylase Deoxyinosine, EC 2.4.2.1, 2.4.2.4
   Deoxyinosine + Phosphate <=> 2 Deoxy D ribose 1 phosphate + Hypoxanthine  (cytoplasm)
   Genes: llmg_1599

3. purine nucleoside phosphatase deoxyuridine, EC 2.4.2.1, 2.4.2.2, 2.4.2.3
   Deoxyuridine + Phosphate <=> 2 Deoxy D ribose 1 phosphate + Uracil  (cytoplasm)
   Genes: llmg_1720

4. purine nucleoside phosphorylase Deoxyadenosine, EC 2.4.2.1
   Deoxyadenosine + Phosphate <=> 2 Deoxy D ribose 1 phosphate + Adenine  (cytoplasm)
   Genes: llmg_1599

5. purine nucleoside phosphorylase Deoxyguanosine, EC 2.4.2.1, 2.4.2.4
   Deoxyguanosine + Phosphate <=> 2 Deoxy D ribose 1 phosphate + Guanine  (cytoplasm)
   Genes: llmg_1599

6. purine nucleoside phosphorylase Guanosine, EC 2.4.2.1, 2.4.2.15
   Guanosine + Phosphate <=> Guanine + alpha D Ribose 1 phosphate  (cytoplasm)
   Genes: llmg_1599

7. purine nucleoside phosphorylase Adenosine, EC 2.4.2.1
   Adenosine + Phosphate <=> Adenine + alpha D Ribose 1 phosphate  (cytoplasm)
   Genes: llmg_1599

8. purine nucleoside phosphorylase Inosine, EC 2.4.2.1, 2.4.2.15
   Inosine + Phosphate <=> Hypoxanthine + alpha D Ribose 1 phosphate  (cytoplasm)
   Genes: llmg_1599

9. purine nucleoside phosphorylase Xanthosine, EC 2.4.2.-, 2.4.2.1
   Phosphate + Xanthosine <=> alpha D Ribose 1 phosphate + Xanthine  (cytoplasm)
   Genes: llmg_1599

10. deoxyuridine kinase ATPDeoxyuridine, EC 2.7.1.145, 2.7.1.21
   ATP + Deoxyuridine => ADP + dUMP + H  (cytoplasm)
   Genes: llmg_0555

11. nucleoside diphosphate kinase ATPGDP, EC 2.7.4.6
   ATP + GDP <=> ADP + GTP  (cytoplasm)
   Genes: llmg_1119

12. nucleoside diphosphate kinase ATPUDP, EC 2.7.4.6
   ATP + UDP <=> ADP + UTP  (cytoplasm)

13. ribonucleoside triphosphate reductase UTP, EC 1.17.4.2
   Reduced_thioredoxin + UTP => dUTP + H2O + Oxidized_thioredoxin  (cytoplasm)
   Genes: llmg_1542 or llmg_0281

14. nucleoside diphosphate kinase ATPdUDP, EC 2.7.4.6
   ATP + dUDP <=> ADP + dUTP  (cytoplasm)

15. nucleoside diphosphate kinase ATPCDP, EC 2.7.4.6
   ATP + CDP <=> ADP + CTP  (cytoplasm)
   Genes: llmg_1119

16. ribonucleoside triphosphate reductase CTP, EC 1.17.4.2
   CTP + Reduced_thioredoxin => dCTP + H2O + Oxidized_thioredoxin  (cytoplasm)
   Genes: llmg_1542 or llmg_0281

17. nucleoside diphosphate kinase ATPdCDP, EC 2.7.4.6
   ATP + dCDP <=> ADP + dCTP  (cytoplasm)

18. nucleoside diphosphate kinase ATPdTDP, EC 2.7.4.6
   ATP + dTDP <=> ADP + dTTP  (cytoplasm)

19. ribonucleoside diphosphate reductase ADP, EC 1.17.4.1
   ADP + Reduced_thioredoxin => dADP + H2O + Oxidized_thioredoxin  (cytoplasm)
   Genes: llmg_1543 and llmg_1544

20. nucleoside diphosphate kinase ATPdADP, EC 2.7.4.6
   ATP + dADP <=> ADP + dATP  (cytoplasm)

21. ribonucleoside diphosphate reductase GDP, EC 1.17.4.1
   GDP + Reduced_thioredoxin => dGDP + H2O + Oxidized_thioredoxin  (cytoplasm)
   Genes: llmg_1543 and llmg_1544

22. nucleoside diphosphate kinase ATPdGDP, EC 2.7.4.6
   ATP + dGDP <=> ADP + dGTP  (cytoplasm)

23. ribonucleoside diphosphate reductase CDP, EC 1.17.4.1
   CDP + Reduced_thioredoxin => dCDP + H2O + Oxidized_thioredoxin  (cytoplasm)
   Genes: llmg_1543 and llmg_1544

24. ribonucleoside diphosphate reductase UDP, EC 1.17.4.1
   Reduced_thioredoxin + UDP => dUDP + H2O + Oxidized_thioredoxin  (cytoplasm)
   Genes: llmg_1543 and llmg_1544

25. ribonucleoside triphosphate reductase ATP, EC 1.17.4.2
   ATP + Reduced_thioredoxin => dATP + H2O + Oxidized_thioredoxin  (cytoplasm)
   Genes: llmg_1542 or llmg_0281

26. ribonucleoside triphosphate reductase GTP, EC 1.17.4.2
   GTP + Reduced_thioredoxin => dGTP + H2O + Oxidized_thioredoxin  (cytoplasm)
   Genes: llmg_1542 or llmg_0281

27. thymidine kinase ATPthymidine, EC 2.7.1.145, 2.7.1.21
   ATP + Thymidine => ADP + dTMP + H  (cytoplasm)
   Genes: llmg_0555

Genes: llmg_0299, llmg_0555, llmg_1720, llmg_1119, llmg_1599, llmg_1543, llmg_1544, llmg_1542, llmg_0281